One subsystem of Path2Models BMID000000142321, a genome-scale metabolic model of Enterobacteriaceae bacterium (strain FGI 57): 19 reactions and 19 genes.
The model assigns no subsystems; reactions are grouped by the KEGG pathway of their KEGG reaction, so a group may be only a fragment of its pathway. Arrows are two-way because the pipeline did not curate directions.

1. L-aspartate:NADP+ oxidoreductase (deaminating), EC 1.4.1.21
   H(+) + H(+) + Iminoaspartate + NADPH ⇌ L-aspartate(1-) + NADP(+)  (intracellular)
   Genes: D782_0775 or D782_1100

2. L-aspartate:NAD+ oxidoreductase (deaminating), EC 1.4.1.21
   H(+) + H(+) + NADH(2-) + Iminoaspartate ⇌ L-aspartate(1-) + NAD(+)  (intracellular)
   Genes: D782_0775 or D782_1100

3. L-aspartate:oxygen oxidoreductase, EC 1.4.3.16
   H(+) + hydrogen peroxide + Iminoaspartate ⇌ dioxygen + L-aspartate(1-)  (intracellular)
   Genes: D782_1100 or D782_0775

4. deamido-NAD+:ammonia ligase (AMP-forming), EC 6.3.1.5, 6.3.5.1
   H(+) + diphosphate(3-) + AMP + NAD(+) ⇌ NH4(+) + ATP + deamido-NAD(2-)  (intracellular)
   Genes: D782_2547

5. Deamino-NAD+ nucleotidohydrolase, EC 3.6.1.22, 3.6.1.9
   H2O + deamido-NAD(2-) ⇌ 2 H(+) + AMP + nicotinate beta-D-ribonucleotide  (intracellular)
   Genes: D782_4273

6. Nicotinate-nucleotide:pyrophosphate phosphoribosyltransferase (carboxylating), EC 2.4.2.19
   2 H(+) + 5-phosphoribosyl diphosphate + quinolinate(2-) ⇌ diphosphate(3-) + CO(2) + nicotinate beta-D-ribonucleotide  (intracellular)
   Genes: D782_3763

7. Nicotinate D-ribonucleotide phosphohydrolase, EC 3.1.3.5
   nicotinate beta-D-ribonucleotide + H2O ⇌ beta-D-ribosylnicotinate + phosphate  (intracellular)
   Genes: D782_0952 or D782_1380 or D782_3024 or D782_3343 or D782_3892

8. Nicotinate D-ribonucleoside:orthophosphate ribosyltransferase, EC 2.4.2.1
   H(+) + nicotinate + alpha-D-ribose 1-phosphate(2-) ⇌ beta-D-ribosylnicotinate + phosphate  (intracellular)
   Genes: D782_3881

9. ATP:nicotinamide-nucleotide adenylyltransferase, EC 2.7.7.1, 2.7.7.18
   H(+) + nicotinate beta-D-ribonucleotide + ATP ⇌ diphosphate(3-) + deamido-NAD(2-)  (intracellular)
   Genes: D782_3201

10. Deamido-NAD+:L-glutamine amido-ligase (AMP-forming), EC 6.3.1.5, 6.3.5.1
   H2O + ATP + deamido-NAD(2-) + L-glutamine zwitterion ⇌ H(+) + diphosphate(3-) + AMP + NAD(+) + L-glutamate  (intracellular)
   Genes: D782_2547

11. NAD+ phosphohydrolase, EC 3.6.1.22, 3.6.1.9, 6.5.1.2
   H2O + NAD(+) ⇌ 2 H(+) + AMP + beta-nicotinamide D-ribonucleotide  (intracellular)
   Genes: D782_4273

12. ATP:nicotinamide-nucleotide adenylyltransferase, EC 2.7.7.1, 2.7.7.18
   H(+) + ATP + beta-nicotinamide D-ribonucleotide ⇌ diphosphate(3-) + NAD(+)  (intracellular)
   Genes: D782_3201

13. ATP:NAD+ 2'-phosphotransferase, EC 2.7.1.23
   H(+) + NADP(+) + ADP ⇌ ATP + NAD(+)  (intracellular)
   Genes: D782_1061 or D782_2072 or D782_2073 or D782_4400

14. NADPH:NAD+ oxidoreductase, EC 1.6.1.1, 1.6.1.2
   NADPH + NAD(+) ⇌ NADH(2-) + NADP(+)  (intracellular)
   Genes: D782_4400 or D782_2072 or D782_2073 or D782_1061

15. Nicotinate D-ribonucleotide:diphosphate phosphoribosyltransferase, EC 2.4.2.11
   H(+) + nicotinate + 5-phosphoribosyl diphosphate ⇌ diphosphate(3-) + nicotinate beta-D-ribonucleotide  (intracellular)
   Genes: D782_2879

16. Nicotinamide ribonucleotide phosphohydrolase, EC 3.1.3.5
   H2O + beta-nicotinamide D-ribonucleotide ⇌ beta-nicotinamide D-riboside + phosphate  (intracellular)
   Genes: D782_0952 or D782_1380 or D782_3024 or D782_3343 or D782_3892

17. N-Ribosylnicotinamide:orthophosphate ribosyltransferase, EC 2.4.2.1
   H(+) + nicotinamide + alpha-D-ribose 1-phosphate(2-) ⇌ beta-nicotinamide D-riboside + phosphate  (intracellular)
   Genes: D782_3881

18. Nicotinamide amidohydrolase, EC 3.5.1.19
   H2O + nicotinamide ⇌ NH4(+) + nicotinate  (intracellular)
   Genes: D782_2578

19. glycerone phosphate:iminosuccinate alkyltransferase (cyclizing), EC 2.5.1.72
   Iminoaspartate + glycerone phosphate ⇌ 2 H2O + quinolinate(2-) + phosphate  (intracellular)
   Genes: D782_3103

Subsystem: Nicotinate and nicotinamide metabolism